Ascorbate and aldarate metabolism in Escherichia coli DEC13E
Subsystem of AGORA2 Escherichia coli DEC13E, a genome-scale metabolic model of Escherichia coli DEC13E, version 2.01. It holds 8 reactions and 13 genes.

- 2-Dehydro-3-deoxy-L-pentonate -> 2,5-Dioxopentanoate + H2O in the cytosol. 2-Dehydro-3-deoxy-L-arabinonate hydro-lyase (EC 4.2.1.43), encoded by WP_001140913.1 or BD77_RS11785 or WP_000048190.1 or BD77_RS11715.
- L-ascorbate-6-phosphate + H2O -> 3-keto-L-gulonate-6-phosphate + H+ in the cytosol. L-ascorbate 6-phosphate lactonase (EC 3.1.1.-), encoded by BD77_RS25415 or BD77_RS00925.
- D-Galactarate -> 5-Dehydro-4-deoxy-D-glucarate + H2O in the cytosol. galactarate dehydratase (EC 4.2.1.42), encoded by BD77_RS06220 or (BD77_RS03075 or WP_001226604.1).
- 5-Dehydro-4-deoxy-D-glucarate -> 2-Hydroxy-3-oxopropanoate + Pyruvate in the cytosol. 5-dehydro-4-deoxyglucarate aldolase (EC 4.1.2.20), encoded by BD77_RS06230.
- 2-Hydroxy-3-oxopropanoate + Pyruvate <-> 2-Dehydro-3-deoxy-D-glucarate in the cytosol. 2-dehydro-3-deoxyglucarate aldolase (EC 4.1.2.20), encoded by BD77_RS06230.
- D-glucarate(2-) -> 5-Dehydro-4-deoxy-D-glucarate + H2O in the cytosol. glucarate dehydratase (EC 4.2.1.40), encoded by BD77_RS08105 or WP_000098237.1.
- D-glucarate(2-) -> 2-Dehydro-3-deoxy-D-glucarate + H2O in the cytosol. D-glucarate hydro-lyase (EC 4.2.1.40), encoded by WP_000098237.1 or BD77_RS08105.
- L-gulono-1,4-lactone + H2O <-> L-gulonate + H+ in the cytosol. L-Gulono-1,4-lactone lactonohydrolase, encoded by WP_000635545.1.